KBase model GCF_000208405.1: Biotin metabolism
Organism: Selenomonas sputigena ATCC 35185
3 reactions and 3 genes.
The model file names no subsystems; reactions are grouped by the subsystem or pathway that their identifiers have in BiGG, VMH, KEGG or MetaCyc, so a group may be only a fragment of its pathway.

- L-Alanine + H+ + Pimeloyl-CoA → CoA + CO2 + 8-Amino-7-oxononanoate in the cytosol. 6-Carboxyhexanoyl-CoA:L-alanine C-carboxyhexanoyltransferase (decarboxylating) (EC 2.3.1.47), encoded by SELSP_RS00600.
- S-Adenosyl-L-methionine + 8-Amino-7-oxononanoate ⇌ 7-8-Diaminononanoate + S-Adenosyl-4-methylthio-2-oxobutanoate in the cytosol. S-Adenosyl-L-methionine:8-amino-7-oxononanoate aminotransferase (EC 2.6.1.62), encoded by SELSP_RS00955.
- ATP + CO2 + 7-8-Diaminononanoate → ADP + Phosphate + 3 H+ + Dethiobiotin in the cytosol. 7,8-Diaminononanoate:carbon-dioxide cyclo-ligase (EC 6.3.3.3), encoded by SELSP_RS00950.